Pathway: ABC transporters - Escherichia coli O44:H18 042 (EAEC)
KEGG pathway elo02010
Organism: Escherichia coli O44:H18 042 (EAEC) (Prokaryotes > Bacteria > Enterobacteria > Escherichia)
Genes are placed on KEGG's reference pathway by orthology. The organism may not use every step.
Class: Environmental Information Processing > Membrane transport

The ATP-binding cassette (ABC) transporters form one of the largest known protein families, and are widespread in bacteria, archaea, and eukaryotes. They couple ATP hydrolysis to active transport of a wide variety of substrates such as ions, sugars, lipids, sterols, peptides, proteins, and drugs. The structure of a prokaryotic ABC transporter usually consists of three components; typically two integral membrane proteins each having six transmembrane segments, two peripheral proteins that bind and hydrolyze ATP, and a periplasmic (or lipoprotein) substrate-binding protein. Many of the genes for the three components form operons as in fact observed in many bacterial and archaeal genomes. On the other hand, in a typical eukaryotic ABC transporter, the membrane spanning protein and the ATP-binding protein are fused, forming a multi-domain protein with the membrane-spanning domain (MSD) and the nucleotide-binding domain (NBD).

Interactions and regulation (reference wiring, genes placed by orthology):
* Key: -> activation, -| inhibition, => induced expression, =| repressed expression, --- binding, -+- dissociation, ..> indirect effect, -/- lost interaction, ... state change.
* Sulfate/Thiosulfate is linked to the complex of cysA + cysW + cysU + cysP (relation type not given)
* Orthophosphate is linked to the complex of pstB + pstA + pstC + pstS (relation type not given)
* L-Lysine/L-Arginine/L-Ornithine is linked to the complex of argT + hisQ + hisM + hisP (relation type not given)
* L-Glutamine is linked to the complex of glnQ + glnP + glnH (relation type not given)
* Orthophosphoric monoester is linked to the complex of EC042_4472 [phnC] + phnE + phnD (relation type not given)
* L-Histidine is linked to the complex of hisP + hisQ + hisM + hisJ (relation type not given)
* Capsular polysaccharide is linked to the complex of kpsM + kpsT + kpsE (relation type not given)
* Taurine is linked to the complex of tauB + tauC + tauA (relation type not given)
* Alkanesulfonate is linked to the complex of ssuB + ssuC + ssuA (relation type not given)
* L-Arginine is linked to the complex of artP + artQ + artM + artI + artJ (relation type not given)
* L-Glutamate/L-Aspartate is linked to the complex of gltL + gltJ + gltK + gltI (relation type not given)
* Spermidine/Putrescine is linked to the complex of potA + potB + potC + potD (relation type not given)
* Thiamine is linked to the complex of thiQ + thiP + thiB (relation type not given)
* Molybdate is linked to the complex of modF + modC + modB + modA (relation type not given)
* L-Cystine is linked to the complex of EC042_2078 [tcyC] + EC042_2079 [tcyB] + fliY (relation type not given)
* L-Amino acid is linked to the complex of EC042_3554 [aapP] + EC042_3553 [aapM] + EC042_3552 [aapQ] + EC042_3551 [aapJ] (relation type not given)
* Lipoprotein is linked to the complex of lolD + lolC/lolE (relation type not given)
* Putrescine is linked to the complex of potI + potG + potF + potH (relation type not given)
* Lipopolysaccharide is linked to the complex of EC042_3491 [lptB] + EC042_3269 [lptG]/EC042_4737 [lptG] + EC042_3270 [lptF]/EC042_4736 [lptF] (relation type not given)
* Heme is linked to the complex of ccmA + ccmB + ccmC (relation type not given)
* Maltose/Maltodextrin is linked to the complex of malK + malG + malF + malE (relation type not given)
* Betaine/Choline/L-Proline is linked to the complex of proV + proW + proX (relation type not given)
* Betaine/Choline/L-Proline is linked to the complex of EC042_2362 [opuA] + EC042_2361 [opuBD]/EC042_2363 [opuBD] + EC042_2364 [opuC] (relation type not given)
* Galactose oligosaccharide/Cyclomaltodextrin/Maltodextrin is linked to malK (relation type not given)
* L-Valine/L-Leucine/L-Isoleucine is linked to the complex of livF + livG + livM + livH + livK/livJ (relation type not given)
* Mannitol/D-Sorbitol is linked to malK (relation type not given)
* D-Methionine is linked to the complex of metN + metI + metQ/nlpA (relation type not given)
* Oligopeptide is linked to the complex of oppF + oppD + oppC + oppB + oppA/mppA (relation type not given)
* Dipeptide/Heme/5-Aminolevulinate is linked to the complex of dppF + dppD + dppC + dppB + dppA (relation type not given)
* alpha,alpha-Trehalose/Maltose is linked to malK (relation type not given)
* Glutathione is linked to the complex of EC042_0918 [gsiA] + EC042_0921 [gsiD] + EC042_0920 [gsiC] + EC042_0919 [gsiB] (relation type not given)
* Nickel(2+) is linked to the complex of nikE + nikD + nikC + nikB + nikA (relation type not given)
* Fe(III)dicitrate is linked to the complex of fecB + fecC + fecE + fecD (relation type not given)
* Phospholipid is linked to the complex of EC042_3485 [mlaF] + EC042_3484 [mlaE] + EC042_3482 [mlaC] + EC042_3483 [mlaD] + EC042_3481 [mlaB] (relation type not given)
* Vitamin B12 is linked to the complex of btuD + btuC + btuF (relation type not given)
* Coelichelin/Fe-enterobactin is linked to the complex of fepB + fepD + fepC + fepG (relation type not given)
* Fe(III)hydroxamate is linked to the complex of fhuD + fhuB + fhuC (relation type not given)
* Zinc cation is linked to the complex of znuC + znuB + znuA (relation type not given)
* Fe2+/Manganese is linked to the complex of sitB + sitD + sitC + sitA (relation type not given)
* L-Arabinose is linked to the complex of araG + araH + araF (relation type not given)
* Methyl beta-D-galactoside is linked to the complex of mglA + mglC + mglB (relation type not given)
* D-Xylose is linked to the complex of xylG + xylH + xylF (relation type not given)
* AI-2/D-Ribose/D-Xylose is linked to the complex of rbsA + rbsC + rbsB (relation type not given)
* D-Galactofuranose is linked to the complex of EC042_4706 [ytfQ] + EC042_4708 [ytfT]/EC042_4709 [ytfT] (relation type not given)
* AI-2 is linked to the complex of EC042_1646 [lsrA] + EC042_1648 [lsrD] + EC042_1647 [lsrC] + EC042_1649 [lsrB] (relation type not given)
* sn-Glycerol 3-phosphate is linked to the complex of ugpC + ugpE + ugpA + ugpB (relation type not given)

Genes:
* cysP (EC042_2634): thiosulphate ABC transporter, substrate-binding protein [K02048]
* sbp (EC042_4291): sulfate-binding protein (sulfate starvation-induced protein 2) [K23163]
* cysU (EC042_2633): sulphate ABC transporter, permease protein [K02046]
* cysW (EC042_2632): sulphate ABC transporter, permease protein [K02047]
* cysA (EC042_2631): sulphate ABC transporter, ATP-binding protein [K02045; EC 7.3.2.3]
* tauA (EC042_0399): taurine ABC transporter, substrate-binding protein (sulfate starvation induced protein) [K15551]
* tauC (EC042_0401): taurine ABC transporter, permease protein [K15552]
* tauB (EC042_0400): taurine ABC transporter, ATP-binding protein [K10831; EC 7.6.2.7]
* ssuA (EC042_1027): putative aliphatic sulfonates ABC transporter, substrate-binding protein [K15553]
* ssuC (EC042_1025): putative aliphatic sulfonates ABC transporter, permease protein [K15554]
* ssuB (EC042_1024): putative aliphatic sulfonates ABC transporter, ATP-binding protein [K15555; EC 7.6.2.14]
* modA (EC042_0782): molybdate ABC transporter, substrate-binding protein [K02020]
* modB (EC042_0783): molybdenum ABC transporter, permease protein [K02018]
* modC (EC042_0784): molybdenum ABC transporter, ATP-binding protein [K02017; EC 7.3.2.5]
* modF (EC042_0780): putative molybdenum transport ATP-binding protein (photorepair protein PhrA) [K05776]
* thiB (EC042_0071): thiamine ABC transport system, substrate-binding protein precursor [K02064]
* thiP (EC042_0070): thiamine ABC transport system, permease protein [K02063]
* thiQ (EC042_0069): thiamine ABC transport system, ATP-binding protein [K02062; EC 7.6.2.15]
* potD (EC042_1193): spermidine/putrescine ABC transporter, substrate-binding protein [K11069]
* potC (EC042_1194): spermidine/putrescine ABC transporter, permease protein [K11070]
* potB (EC042_1195): spermidine/putrescine ABC transporter, permease protein [K11071]
* potA (EC042_1196): spermidine/putrescine ABC transporter, ATP-binding protein [K11072; EC 7.6.2.11]
* potF (EC042_0945): putrescine ABC transporter, substrate-binding protein [K11073]
* potI (EC042_0948): putrescine ABC transporter, permease protein [K11074]
* potH (EC042_0947): putrescine ABC transporter, permease protein [K11075]
* potG (EC042_0946): putrescine ABC transporter, ATP-binding protein [K11076; EC 7.6.2.16]
* proX (EC042_2877): glycine betaine/L-proline ABC transporter, substrate-binding protein [K02002]
* proW (EC042_2876): glycine betaine/L-proline ABC transporter, permease protein [K02001]
* proV (EC042_2875): glycine betaine/L-proline ABC transporter, ATP-binding protein [K02000; EC 7.6.2.9]
* EC042_2364: ABC transporter, substrate-binding protein [K05845]
* EC042_2361: ABC transporter, permease protein [K05846]
* EC042_2363: ABC transporter, permease protein [K05846]
* EC042_2362: ABC transporter, ATP-binding protein [K05847; EC 7.6.2.9]
* malE (EC042_4403): maltose transport system, substrate-binding protein [K10108]
* malF (EC042_4402): maltose transport system, permease protein [K10109]
* malG (EC042_4401): maltose transport system, permease protein [K10110]
* malK (EC042_4404): maltose/maltodextrin transport system, ATP-binding protein [K10111; EC 7.5.2.-]
* EC042_2752: ABC transporter, substrate-binding protein [K23545]
* EC042_2750: ABC transporter, permease protein [K23546]
* EC042_2751: ABC transporter, ATP binding protein [K23547]
* EC042_3482: putative organic solvent tolerance protein [K07323]
* EC042_3483: putative organic solvent tolerance protein [K02067]
* EC042_3484: putative organic solvent tolerance protein [K02066]
* EC042_3481: putative anti-sigma factor antagonist [K07122]
* EC042_3485: putative organic solvent tolerance ABC-transporter, ATP-binding component [K02065]
* rbsB (EC042_4138): D-ribose ABC transporter, substrate-binding protein [K10439]
* rbsC (EC042_4137): ribose ABC transporter, permease protein [K10440]
* rbsA (EC042_4136): ribose ABC transporter, ATP-binding protein [K10441; EC 7.5.2.7]
* rbsD (EC042_4135): putative ribose transport/metabolism protein [K06726; EC 5.4.99.62]
* araF (EC042_2064): L-arabinose ABC transporter, substrate-binding protein [K10537]
* araH (EC042_2062): L-arabinose ABC transporter, permease protein [K10538]
* araG (EC042_2063): L-arabinose ABC transporter, ATP-binding protein [K10539; EC 7.5.2.12]
* EC042_4706: ABC transporter, substrate-binding protein [K23508]
* EC042_4708: ABC transporter, permease protein [K23509]
* EC042_4709: ABC transporter, permease protein [K23509]
* mglB (EC042_2383): D-galactose ABC transporter, substrate-binding protein [K10540]
* mglC (EC042_2381): galactoside ABC transporter, permease protein [K10541]
* mglA (EC042_2382): galactose/methyl galactoside ABC transporter, ATP-binding protein [K10542; EC 7.5.2.11]
* xylF (EC042_3872): D-xylose ABC transporter, substrate-binding protein [K10543]
* xylH (EC042_3874): D-xylose ABC transporter, permease protein [K10544]
* xylG (EC042_3873): D-xylose ABC transporter, ATP-binding protein [K10545; EC 7.5.2.10]
* ugpB (EC042_3714): glycerol-3-phosphate ABC transporter, substrate-binding protein [K05813]
* ugpA (EC042_3713): glycerol-3-phosphate ABC transporter, permease protein [K05814]
* ugpE (EC042_3712): sn-Glycerol-3-phosphate ABC transporter, permease protein [K05815]
* ugpC (EC042_3711): sn-Glycerol-3-phosphate ABC transporter, ATP-binding protein [K05816; EC 7.6.2.10]
* pstS (EC042_4080): phosphate ABC transporter, substrate-binding protein [K02040]
* pstC (EC042_4079): phosphate ABC transporter, permease protein [K02037]
* pstA (EC042_4078): phosphate ABC transporter, permease protein [K02038]
* pstB (EC042_4077): phosphate ABC transporter, ATP-binding protein [K02036; EC 7.3.2.1]
* phnD (EC042_4471): phosphonate ABC transporter, substrate-binding protein [K02044]
* phnE (EC042_4470): phosphonate ABC transporter, permease protein [K02042]
* EC042_4472: phosphonate ABC transporter, ATP-binding protein [K02041; EC 7.3.2.2]
* argT (EC042_2551): lysine-arginine-ornithine-binding periplasmic protein [K10013]
* hisM (EC042_2548): histidine ABC transporter, permease protein [K10015]
* hisQ (EC042_2549): histidine ABC transporter, permease protein [K10016]
* hisP (EC042_2547): histidine ABC transporter, ATP-binding protein [K10017; EC 7.4.2.1]
* hisJ (EC042_2550): histidine ABC transporter, substrate-binding periplasmic protein [K10014]
* glnH (EC042_0901): glutamine ABC transporter, substrate-binding protein [K10036]
* glnP (EC042_0900): glutamine ABC transporter, permease protein [K10037]
* glnQ (EC042_0899): glutamine ABC transporter, ATP-binding protein [K10038; EC 7.4.2.1]
* artJ (EC042_0951): arginine ABC transporter, substrate-binding protein [K09996]
* artI (EC042_0954): arginine ABC transporter, substrate-binding protein [K09997]
* artM (EC042_0952): arginine ABC transporter, permease protein [K09998]
* artQ (EC042_0953): arginine ABC transporter, permease protein [K09999]
* artP (EC042_0955): arginine ABC transporter, ATP-binding protein [K10000; EC 7.4.2.1]
* gltI (EC042_0690): glutamate/aspartate ABC transporter, substrate-binding protein [K10001]
* gltK (EC042_0688): glutamate/aspartate ABC transporter, permease protein [K10002]
* gltJ (EC042_0689): glutamate/aspartate ABC transporter, permease protein [K10003]
* gltL (EC042_0687): glutamate/aspartate ABC transporter, ATP-binding protein [K10004; EC 7.4.2.1]
* EC042_3551: Putative ABC transporter, substrate-binding protein [K09969]
* EC042_3552: ABC transporter, permease protein [K09970]
* EC042_3553: ABC transporter, permease protein [K09971]
* EC042_3554: ABC transporter, ATP-binding protein [K09972; EC 7.4.2.1]
* fliY (EC042_2081): cystine ABC transporter, substrate-binding protein (sulfate starvation-induced protein 7) [K02424]
* EC042_2079: putative cystine ABC transporter, permease protein [K10009]
* EC042_2078: putative cystine ABC-transporter, ATP-binding protein [K10010; EC 7.4.2.1]
* livK (EC042_3719): leucine-specific ABC transporter, substrate-binding protein [K01999]
* livJ (EC042_3721): leu/ile/val ABC transporter, substrate-binding protein [K01999]
* livH (EC042_3718): high-affinity branched-chain amino acid ABC transporter, permease protein [K01997]
* livM (EC042_3717): high-affinity branched-chain amino acid ABC transporter, permease protein [K01998]
* livG (EC042_3716): high-affinity branched-chain amino acid ABC transporter, ATP-binding protein [K01995]
* livF (EC042_3715): high-affinity branched-chain amino acid ABC transporter, ATP-binding protein [K01996]
* metQ (EC042_0196): D-methionine ABC transporter, substrate-binding lipoprotein [K02073]
* nlpA (EC042_4005): lipoprotein-28 [K02073]
* metI (EC042_0197): D-methionine ABC transporter, permease protein [K02072]
* metN (EC042_0198): D-methionine ABC transporter, ATP-binding protein [K02071]
* oppA (EC042_1297): oligopeptide ABC transporter, substrate-binding protein [K15580]
* mppA (EC042_1446): periplasmic murein tripeptide binding protein [K15580]
* oppB (EC042_1298): oligopeptide ABC transporter, permease protein [K15581]
* oppC (EC042_1299): oligopeptide ABC transporter, permease protein [K15582]
* oppD (EC042_1300): oligopeptide ABC transporter, ATP-binding protein [K15583]
* oppF (EC042_1301): oligopeptide ABC transporter, ATP-binding protein [K10823]
* dppA (EC042_3850): dipeptide ABC transporter, substrate-binding protein [K12368]
* dppB (EC042_3849): dipeptide ABC transporter, permease protein [K12369]
* dppC (EC042_3848): dipeptide ABC transporter, permease protein [K12370]
* dppD (EC042_3847): dipeptide ABC transporter, ATP-binding protein [K12371]
* dppF (EC042_3846): dipeptide ABC transporter, ATP-binding protein [K12372]
* sapA (EC042_1421): peptide ABC transporter, substrate-binding protein [K19226]
* sapB (EC042_1420): peptide ABC transporter, permease protein [K19227]
* sapC (EC042_1419): peptide ABC transporter, permease protein [K19228]
* sapD (EC042_1418): peptide ABC transporter, ATP-binding protein [K19229]
* sapF (EC042_1417): peptide ABC transporter, ATP-binding protein [K19230]
* nikA (EC042_3756): nickel ABC transporter, substrate-binding protein [K15584]
* nikB (EC042_3757): nickel ABC-transporter, permease protein [K15585]
* nikC (EC042_3758): nickel ABC transporter, permease protein [K15586]
* nikD (EC042_3759): nickel ABC transporter, ATP-binding protein [K15587; EC 7.2.2.11]
* nikE (EC042_3760): nickel ABC transporter, ATP-binding protein [K10824; EC 7.2.2.11]
* EC042_0919: ABC transporter, substrate-binding protein [K13889]
* EC042_0920: ABC transporter, permease protein [K13890]
* EC042_0921: ABC transporter, permease protein [K13891]
* EC042_0918: ABC transporter, ATP-binding protein [K13892]
* EC042_2410: ABC transporter, substrate-binding protein [K13893]
* EC042_2411: ABC transporter, permease protein [K13894]
* EC042_2412: ABC transporter, permease protein [K13895]
* EC042_2413: ABC-transporter, ATP-binding protein [K13896]
* fecB (EC042_4779): iron(III) dicitrate-binding periplasmic protein [K23181]
* fecD (EC042_4777): iron(III) dicitrate transport system, permease protein [K23182]
* fecC (EC042_4778): iron(III) dicitrate transport system, permease protein [K23183]
* fecE (EC042_4776): iron(III) dicitrate transport system, ATP-binding protein [K23184; EC 7.2.2.18]
* fepB (EC042_0630): ferrienterobactin-binding periplasmic protein [K23185]
* fepD (EC042_0628): ferric enterobactin transport protein [K23186]
* fepG (EC042_0627): ferric enterobactin transport protein [K23187]
* fepC (EC042_0626): ferric enterobactin transport ATP-binding protein [K23188; EC 7.2.2.17, 7.2.2.-]
* fhuD (EC042_0152): ferrichrome-binding periplasmic protein [K23227]
* fhuB (EC042_0153): ferrichrome transport system permease protein [K23228]
* fhuC (EC042_0151): ferrichrome transport ATP-binding protein [K10829; EC 7.2.2.16]
* btuF (EC042_0158): vitamin B12-binding protein [K06858]
* btuC (EC042_1878): Vitamin B12 ABC transporter, permease protein [K06073]
* btuD (EC042_1876): vitamin B12 ABC transporter, ATP-binding protein [K06074; EC 7.6.2.8]
* znuA (EC042_2024): high-affinity zinc uptake system protein [K09815]
* znuB (EC042_2026): high-affinity zinc uptake system membrane protein [K09816]
* znuC (EC042_2025): zinc import ATP-binding protein [K09817; EC 7.2.2.20]
* sitA (EC042_1521): iron ABC transporter, substrate-binding protein [K11604]
* sitC (EC042_1519): iron ABC transporter, permease protein [K11605]
* sitD (EC042_1518): iron ABC transporter, permease protein [K11606]
* sitB (EC042_1520): iron ABC transporter, ATP-binding protein [K11607]
* EC042_1649: ABC transporter, substrate-binding protein [K10555]
* EC042_1647: ABC transporter, permease protein [K10556]
* EC042_1648: ABC transporter, permease protein [K10557]
* EC042_1646: ABC transporter, ATP-binding protein [K10558]
* kpsE (EC042_3231): capsule polysaccharide export protein [K10107]
* kpsM (EC042_3240): polysialic acid transport permease protein [K09688]
* kpsT (EC042_3239): polysialic acid transport ATP-binding protein [K09689; EC 7.6.2.12]
* lolC (EC042_1186): lipoprotein-releasing system transmembrane protein [K09808]
* lolE (EC042_1188): lipoprotein-releasing system transmembrane protein [K09808]
* lolD (EC042_1187): lipoprotein-releasing system ATP-binding protein [K09810; EC 7.6.2.-]
* ccmD (EC042_2439): heme exporter protein D (cytochrome C-type biogenesis protein) [K02196]
* ccmC (EC042_2440): heme exporter protein C [K02195]
* ccmB (EC042_2441): heme exporter protein B [K02194]
* ccmA (EC042_2442): heme exporter ATP-binding protein (cytochrome C-type biogenesis protein) [K02193; EC 7.6.2.5]
* EC042_3270: putative permease [K07091]
* EC042_4736: putative permease [K07091]
* EC042_3269: putative permease [K11720]
* EC042_4737: putative permease [K11720]
* EC042_3491: putative organic solvent tolerance ABC transporter, ATP-binding protein [K06861; EC 7.5.2.5]
* ftsX (EC042_3723): cell division protein [K09811]
* ftsE (EC042_3724): cell division ATP-binding protein [K09812]
* ybtP (EC042_2211): ABC-transporter, ATP-binding/permease potein [K14698; EC 7.-.-.-]
* ybtQ (EC042_2210): ABC-transporter, ATP-binding/permease potein [K14699; EC 7.-.-.-]
* msbA (EC042_1004): lipid A export ATP-binding/permease protein [K11085; EC 7.5.2.6]
* mdlA (EC042_0486): putative ABC transporter, ATP-binding/permease protein [K18889]
* mdlB (EC042_0487): putative ABC transporter, ATP-binding/permease protein [K18890]
* mchF (EC042_3196): probable microcin H47 secretion/processing ATP-binding protein [K13409]
* EC042_0531: type I secretion system, ATP-binding protein [K12541]
* cydC (EC042_0978): ABC transporter, ATP-binding/permease protein [K16012]
* cydD (EC042_0979): ABC transporter, ATP-binding/permease protein [K16013]
* macB (EC042_0971): macrolide export ATP-binding/permease protein [K05685; EC 7.6.2.-]
* EC042_2452: ABC transporter ATP-binding and permease protein [K06159]
* EC042_1628: putative ABC transporter, ATP-binding/permease protein [K02471]
